One subsystem of 180_genome (pavan-kumar-s/community_modelling), a genome-scale metabolic model of an organism or community that the file does not name: 7 reactions and 5 genes.

reaction | equation | compartment | EC | gene rule | PMID
L-Aspartate:2-oxoglutarate aminotransferase | 2-Oxoglutarate + L-Aspartate ⇌ L-Glutamate + Oxaloacetate | cytosol | 2.6.1.1 | NODE_1_82255_83433 or NODE_1_886955_885795 or NODE_1_1849522_1850661 | -
L-Phenylalanine:2-oxoglutarate aminotransferase | 2-Oxoglutarate + L-Phenylalanine ⇌ L-Glutamate + Phenylpyruvate | cytosol | 2.6.1.1, 2.6.1.57, 2.6.1.27 | NODE_1_82255_83433 or NODE_1_886955_885795 or NODE_1_1849522_1850661 or NODE_1_1700195_1699014 or NODE_1_455616_456815 | -
L-Tyrosine:2-oxoglutarate aminotransferase | 2-Oxoglutarate + L-Tyrosine ⇌ L-Glutamate + p-hydroxyphenylpyruvate | cytosol | 2.6.1.1 | NODE_1_82255_83433 or NODE_1_886955_885795 or NODE_1_1849522_1850661 or NODE_1_1700195_1699014 or NODE_1_455616_456815 | -
L-Cysteine:2-oxoglutarate aminotransferase | 2-Oxoglutarate + L-Cysteine ⇌ L-Glutamate + Mercaptopyruvate | cytosol | 2.6.1.1 | NODE_1_82255_83433 or NODE_1_886955_885795 or NODE_1_1849522_1850661 | -
L-Cysteate:2-oxoglutarate aminotransferase | 2-Oxoglutarate + L-Cysteate ⇌ L-Glutamate + 3-Sulfopyruvate | cytosol | 2.6.1.1 | NODE_1_82255_83433 or NODE_1_886955_885795 or NODE_1_1849522_1850661 | -
3-Sulfino-L-alanine:2-oxoglutarate aminotransferase | 2-Oxoglutarate + 3-Sulfinoalanine ⇌ L-Glutamate + 3-Sulfinopyruvate | cytosol | 2.6.1.1 | NODE_1_82255_83433 or NODE_1_886955_885795 or NODE_1_1849522_1850661 | -
L-erythro-4-Hydroxyglutamate:2-oxoglutarate aminotransferase | 2-Oxoglutarate + (2S,4R)-2-amino-4-hydroxypentanedioate ⇌ L-Glutamate + (2R)-2-hydroxy-4-oxopentanedioate | cytosol | 2.6.1.1 | NODE_1_82255_83433 or NODE_1_886955_885795 or NODE_1_1849522_1850661 | -

Subsystem: L-aspartate biosynthesis